Glyoxylate and dicarboxylate metabolism in an organism or community that the file does not name
Subsystem of FNEB7-bin-4 (celawson87/reverseEcology), a genome-scale metabolic model of an organism or community that the file does not name. It holds 12 reactions and 15 genes.
The model file names no subsystems; reactions are grouped by the subsystem or pathway that their identifiers have in BiGG, VMH, KEGG or MetaCyc, so a group may be only a fragment of its pathway.

1. Glycerate NAD oxidoreductase, EC 1.1.1.60
   NAD + Glycerate <=> NADH + H+ + Tartronate semialdehyde  (cytosol)
   Genes: FNEB7-bin-4_CDS_3334 or FNEB7-bin-4_CDS_3334

2. Glycerate NADP oxidoreductase, EC 1.1.1.60
   NADP + Glycerate <=> NADPH + H+ + Tartronate semialdehyde  (cytosol)
   Genes: FNEB7-bin-4_CDS_3334 or FNEB7-bin-4_CDS_3334

3. isocitrate glyoxylate lyase succinate forming, EC 4.1.3.1
   Isocitrate <=> Succinate + Glyoxalate  (cytosol)
   Genes: FNEB7-bin-4_CDS_2812

4. 2 oxoglutarate glyoxylate succinaldehydetransferase decarboxylating, EC 2.2.1.5
   CO2 + 2-Hydroxy-3-oxoadipate <=> 2-Oxoglutarate + Glyoxalate + H+  (cytosol)
   Genes: FNEB7-bin-4_CDS_4115

5. rxn03440, EC 4.2.1.148
   L-erythro-3-Methylmalyl-CoA <=> H2O + Mesaconyl-CoA  (cytosol)
   Genes: FNEB7-bin-4_CDS_4879 or FNEB7-bin-4_CDS_5223 or FNEB7-bin-4_CDS_4483

6. hydrogen-peroxide:hydrogen-peroxide oxidoreductase, EC 1.11.1.21, 1.11.1.6
   2 H2O2 => 2 H2O + O2  (cytosol)
   Genes: (FNEB7-bin-4_CDS_3589 or FNEB7-bin-4_CDS_3846) or (FNEB7-bin-4_CDS_3589 or FNEB7-bin-4_CDS_3846)

7. 10-Formyltetrahydrofolate amidohydrolase, EC 3.5.1.10
   H2O + 10-Formyltetrahydrofolate => Formate + H+ + Tetrahydrofolate  (cytosol)
   Genes: FNEB7-bin-4_CDS_3248

8. Formate:NAD+ oxidoreductase, EC 1.17.1.9, 1.2.1.2
   NAD + Formate => NADH + CO2  (cytosol)
   Genes: FNEB7-bin-4_CDS_3926 or FNEB7-bin-4_CDS_3925

9. N-Formyl-L-methionylaminoacyl-tRNA amidohydrolase, EC 3.5.1.27
   H2O + N-Formyl-L-methionylaminoacyl-tRNA <=> Formate + H+ + L-Methionylaminoacyl-tRNA  (cytosol)
   Genes: FNEB7-bin-4_CDS_3267

10. glycine synthase, EC 1.4.4.2, 1.8.1.4, 2.1.2.10
   NAD + Glycine + Tetrahydrofolate <=> NADH + CO2 + NH3 + 5-10-Methylenetetrahydrofolate  (cytosol)
   Genes: FNEB7-bin-4_CDS_3237

11. 2-Phosphoglycolate phosphohydrolase, EC 3.1.3.18
   H2O + 2-Phosphoglycolate => Phosphate + Glycolate  (cytosol)
   Genes: FNEB7-bin-4_CDS_2852

12. hydroxypyruvate carboxy lyase glycolaldehyde forming, EC 4.1.1.40
   H+ + Hydroxypyruvate <=> CO2 + Glycolaldehyde  (cytosol)
   Genes: FNEB7-bin-4_CDS_3875

Genes: FNEB7-bin-4_CDS_3334, FNEB7-bin-4_CDS_2812, FNEB7-bin-4_CDS_4879, FNEB7-bin-4_CDS_5223, FNEB7-bin-4_CDS_4483, FNEB7-bin-4_CDS_3589, FNEB7-bin-4_CDS_3846, FNEB7-bin-4_CDS_3237, FNEB7-bin-4_CDS_3248, FNEB7-bin-4_CDS_3926, FNEB7-bin-4_CDS_3925, FNEB7-bin-4_CDS_2852, FNEB7-bin-4_CDS_4115, FNEB7-bin-4_CDS_3267, FNEB7-bin-4_CDS_3875